starch degradation V in an organism or community that the file does not name
Subsystem of C_symbiosum (DriesClose/Validation-PaRMMoSaHN), a genome-scale metabolic model of an organism or community that the file does not name. It holds 12 reactions and 4 genes.

1. D-Ribose 1,5-phosphomutase (rxn00778_c0), EC 5.4.2.7, 2.7.5.6
   Ribose 1-phosphate <=> ribose-5-phosphate  (cytosol)
   Genes: NOEMGP_05600 or NOEMGP_11010
   MetaNetX MNXR106810

2. alpha-D-Hexose 1-phosphate 1,6-phosphomutase (rxn02379_c0), EC 5.4.2.2, 2.7.5.1
   alpha-D-Hexose 1-phosphate <=> alpha-D-Hexose 6-phosphate  (cytosol)
   Genes: NOEMGP_11010
   KEGG R03319; MetaNetX MNXR108091

3. 1,4-alpha-D-Glucan:orthophosphate alpha-D-glucosyltransferase (rxn06096_c0), EC 2.4.1.1
   Phosphate + Starch => Glucose-1-phosphate + Amylose  (cytosol)
   Genes: NOEMGP_04410

4. alpha-D-Glucose 1-phosphate 1,6-phosphomutase (rxn00704_c0), EC 5.4.2.2, 2.7.5.1
   Glucose-1-phosphate <=> D-glucose-6-phosphate  (cytosol)
   Genes: NOEMGP_11010
   KEGG R08639; MetaNetX MNXR102548

5. glycogen phosphorylase (rxn10363_c0), EC 2.4.1.1
   Phosphate + branching glycogen <=> Glucose-1-phosphate + glycogen(n-1)branch  (cytosol)
   Genes: NOEMGP_04410

6. alpha-D-glucose 1,6-phosphomutase (rxn12204_c0), EC 5.4.2.2, 2.7.5.1
   Glucose-1-phosphate <=> beta-D-Glucose 6-phosphate  (cytosol)
   Genes: NOEMGP_11010

7. Amylomaltase (maltotriose) (rxn08126_c0), EC 2.4.1.25, 2.4.1.3
   Maltose + Amylotriose <=> D-Glucose + Maltotetraose  (cytosol)
   Genes: NOEMGP_15695
   MetaNetX MNXR95800

8. Amylomaltase (maltotetraose) (rxn08127_c0), EC 2.4.1.25, 2.4.1.3
   Maltose + Maltotetraose <=> D-Glucose + Maltopentaose  (cytosol)
   Genes: NOEMGP_15695
   MetaNetX MNXR95801

9. Amylomaltase (maltopentaose) (rxn08128_c0), EC 2.4.1.25, 2.4.1.3
   Maltose + Maltopentaose <=> D-Glucose + Maltohexaose  (cytosol)
   Genes: NOEMGP_15695
   MetaNetX MNXR95802

10. Amylomaltase (maltohexaose) (rxn08129_c0), EC 2.4.1.25, 2.4.1.3
   Maltose + Maltohexaose <=> D-Glucose + Maltoheptaose  (cytosol)
   Genes: NOEMGP_15695
   MetaNetX MNXR95803

11. D-Ribose 1,5-phosphomutase (rxn15115_c0), EC 5.4.2.7, 2.7.5.6
   Ribose 1-phosphate <=> alpha-D-Ribose 5-phosphate  (cytosol)
   Genes: NOEMGP_05600 or NOEMGP_11010

12. R06185 (rxn15594_c0), EC 2.4.1.1
   Phosphate + Dextrin => Glucose-1-phosphate + Amylose  (cytosol)
   Genes: NOEMGP_04410

Genes: NOEMGP_11010, NOEMGP_05600, NOEMGP_04410, NOEMGP_15695